Propanoate metabolism in an organism or community that the file does not name
Subsystem of The Consensus Genome-Scale Metabolic Model of Yeast (hongzhonglu/digital_cell_course), a genome-scale metabolic model of an organism or community that the file does not name. It holds 23 reactions and 22 genes.

1. 4-aminobutyrate transaminase, EC 2.6.1.19
   2-oxoglutarate + gamma-aminobutyrate => L-glutamate + succinic semialdehyde  (cytoplasm)
   Genes: COBRAProtein337
   Evidence: PMID 10590462

2. acetyl-CoA synthetase, EC 6.2.1.1
   acetate + ATP + CoA => acetyl-CoA + AMP + diphosphate  (cytoplasm)
   Genes: COBRAProtein13 or COBRAProtein605
   Evidence: PMID 8910545

3. acetyl-CoA C-acetyltransferase, EC 2.3.1.9
   2 acetyl-CoA <=> acetoacetyl-CoA + CoA  (cytoplasm)
   Genes: COBRAProtein843

4. acetyl-CoA carboxylase, reaction, EC 6.3.4.14
   acetyl-CoA + ATP + bicarbonate => ADP + H+ + malonyl-CoA + phosphate  (cytoplasm)
   Genes: COBRAProtein142 and COBRAProtein752

5. acetyl-CoA synthetase, EC 6.2.1.1
   acetate + ATP + CoA => acetyl-CoA + AMP + diphosphate  (mitochondrion)
   Genes: COBRAProtein13

6. acetyl-CoA C-acetyltransferase, EC 2.3.1.9
   2 acetyl-CoA <=> acetoacetyl-CoA + CoA  (mitochondrion)
   Genes: COBRAProtein843

7. acetyl-Coa carboxylase, EC 6.3.4.14, 6.4.1.2
   acetyl-CoA + ATP + bicarbonate => ADP + H+ + malonyl-CoA + phosphate  (mitochondrion)
   Genes: COBRAProtein692
   Evidence: PMID 14761959

8. acetyl-CoA synthetase nuclear, EC 6.2.1.1
   acetate + ATP + CoA => acetyl-CoA + AMP + diphosphate  (nucleus)
   Genes: COBRAProtein605
   Evidence: PMID 16857587

9. aconitase, EC 4.2.1.79
   2-methylcitrate <=> (2S,3R)-3-hydroxybutane-1,2,3-tricarboxylic acid  (mitochondrion)
   Genes: COBRAProtein882
   Evidence: PMID 16332871

10. glycine cleavage system, EC 1.4.4.2, 1.8.1.4, 2.1.2.10
   L-glycine + NAD + THF => 5,10-methylenetetrahydrofolate + ammonium + CO2 + NADH  (mitochondrion)
   Genes: COBRAProtein12 and COBRAProtein160 and COBRAProtein290 and COBRAProtein689

11. itaconate-CoA ligase (ADP-forming), EC 6.2.1.5
   ATP + CoA + itaconate <=> ADP + itaconyl-CoA + phosphate  (mitochondrion)
   Genes: COBRAProtein372 and COBRAProtein805
   Evidence: PMID 9874242

12. L-lactaldehyde:NADP+ 1-oxidoreductase, EC 1.1.1.-, 1.1.1.21, 1.1.1.265, 1.1.1.283
   H+ + methylglyoxal + NADPH => (S)-lactaldehyde + NADP(+)  (cytoplasm)
   Genes: COBRAProtein416 or COBRAProtein784
   Evidence: PMID 12722185

13. pyruvate dehydrogenase, EC 1.2.4.1, 1.8.1.4, 2.3.1.12
   CoA + NAD + pyruvate => acetyl-CoA + CO2 + NADH  (mitochondrion)
   Genes: COBRAProtein83 and COBRAProtein285 and COBRAProtein290 and COBRAProtein364 and COBRAProtein722
   Evidence: PMID 8433986

14. tetrahydrofolate aminomethyltransferase, EC 1.4.4.2, 1.8.1.4, 2.1.2.10
   5,10-methenyl-THF + H2O => 5-formyltetrahydrofolic acid + H+  (mitochondrion)
   Genes: COBRAProtein12 and COBRAProtein160 and COBRAProtein290 and COBRAProtein689

15. glycine-cleavage complex (lipoamide), EC 1.4.4.2, 1.8.1.4, 2.1.2.10
   H+ + L-glycine + lipoamide => CO2 + S(8)-aminomethyldihydrolipoamide  (mitochondrion)
   Genes: COBRAProtein12 and COBRAProtein160 and COBRAProtein290 and COBRAProtein689

16. glycine-cleavage system (lipoamide), EC 1.4.4.2, 1.8.1.4, 2.1.2.10
   S(8)-aminomethyldihydrolipoamide + THF => 5,10-methylenetetrahydrofolate + ammonium + dihydrolipoamide  (mitochondrion)
   Genes: COBRAProtein12 and COBRAProtein160 and COBRAProtein290 and COBRAProtein689

17. glycine-cleavage complex (lipoamide), EC 1.2.4.2, 1.4.4.2, 1.8.1.4, 2.1.2.10, 2.3.1.61
   dihydrolipoamide + NAD => H+ + lipoamide + NADH  (mitochondrion)
   Genes: (COBRAProtein12 and COBRAProtein160 and COBRAProtein290 and COBRAProtein689) or (COBRAProtein176 and COBRAProtein290 and COBRAProtein446)

18. oxoglutarate dehydrogenase (lipoamide), EC 1.2.4.2, 1.8.1.4, 2.3.1.61
   2-oxoglutarate + H+ + lipoamide => CO2 + S(8)-succinyldihydrolipoamide  (mitochondrion)
   Genes: COBRAProtein176 and COBRAProtein290 and COBRAProtein446
   Evidence: PMID 10224250

19. oxoglutarate dehydrogenase (dihydrolipoamide S-succinyltransferase), EC 1.2.4.2, 1.8.1.4, 2.3.1.61
   CoA + S(8)-succinyldihydrolipoamide => dihydrolipoamide + succinyl-CoA  (mitochondrion)
   Genes: COBRAProtein176 and COBRAProtein290 and COBRAProtein446
   Evidence: PMID 2178788

20. succinate-CoA ligase (ADP-forming), EC 6.2.1.5
   ADP + phosphate + succinyl-CoA => ATP + CoA + succinate  (mitochondrion)
   Genes: COBRAProtein372 and COBRAProtein805
   Evidence: PMID 9874242

21. glycine-cleavage complex (lipoylprotein), EC 1.4.4.2, 1.8.1.4, 2.1.2.10
   H+ + L-glycine + lipoylprotein => CO2 + S(8)-aminomethyldihydrolipoylprotein  (mitochondrion)
   Genes: COBRAProtein12 and COBRAProtein160 and COBRAProtein290 and COBRAProtein689

22. glycine-cleavage complex (lipoylprotein), EC 1.4.4.2, 1.8.1.4, 2.1.2.10
   S(8)-aminomethyldihydrolipoylprotein + THF => 5,10-methylenetetrahydrofolate + ammonium + dihydrolipoylprotein  (mitochondrion)
   Genes: COBRAProtein12 and COBRAProtein160 and COBRAProtein290 and COBRAProtein689

23. glycine-cleavage complex (lipoylprotein), EC 1.4.4.2, 1.8.1.4, 2.1.2.10
   dihydrolipoylprotein + NAD => H+ + lipoylprotein + NADH  (mitochondrion)
   Genes: COBRAProtein12 and COBRAProtein160 and COBRAProtein290 and COBRAProtein689

Genes: COBRAProtein337, COBRAProtein843, COBRAProtein692, COBRAProtein142, COBRAProtein752, COBRAProtein13, COBRAProtein605, COBRAProtein882, COBRAProtein12, COBRAProtein160, COBRAProtein290, COBRAProtein689, COBRAProtein176, COBRAProtein446, COBRAProtein372, COBRAProtein805, COBRAProtein416, COBRAProtein784, COBRAProtein83, COBRAProtein285, COBRAProtein364, COBRAProtein722